Path2Models BMID000000142227: Reactions with no subsystem (part 1 of 6)
Organism: Salmonella enterica subsp. enterica serovar Javiana str. CFSAN001992
888 reactions and 583 genes.

- C15814 <=> C15815 in the intracellular. R07462 (EC 2.7.7.73), encoded by CFSAN001992_12950.
- 2-iminoacetate + C15815 + L-tyrosine zwitterion <=> 4-methyl-5-(2-phosphonatooxyethyl)thiazole(2-) in the intracellular. R07465, encoded by CFSAN001992_12960.
- 4-methyl-5-(2-phosphonatooxyethyl)thiazole(2-) <=> C15815 + 1-deoxy-D-xylulose 5-phosphate(2-) + L-tyrosine zwitterion in the intracellular. R07464, encoded by CFSAN001992_12960 or CFSAN001992_12965.
- 2-iminoacetate + 1-deoxy-D-xylulose 5-phosphate(2-) + a thiocarboxy-adenylated-[ThiS-Protein] <=> a ThiS sulfur-carrier protein + 2 H2O + (R,Z)- 2-(2-carboxy-4-methylthiazol-5(2H)-ylidene)ethyl phosphate in the intracellular. MNXR24802_i (EC 2.8.1.10), encoded by MetaCyc_GH9O_5139_MONOMER.
- diphosphate(3-) + a carboxy-adenylated-[ThiS sulfur-carrier protein] <=> a ThiS sulfur-carrier protein + ATP in the intracellular. MNXR24017_i (EC 2.7.7.73), no gene assigned.
- 2 H(+) + 2-Methyl-4-amino-5-hydroxymethylpyrimidine diphosphate + (R,Z)- 2-(2-carboxy-4-methylthiazol-5(2H)-ylidene)ethyl phosphate <=> diphosphate(3-) + CO(2) + thiamine(1+) monophosphate(2-) in the intracellular. MNXR62641_i (EC 2.5.1.3), encoded by MetaCyc_GH9O_5142_MONOMER.
- CoA + pyruvate + NAD(+) <=> NADH(2-) + CO(2) + acetyl-CoA(4-) in the intracellular. pyruvate:NAD+ 2-oxidoreductase (CoA-acetylating) (EC 1.2.1.-, 1.2.1.51, 1.2.4.1, 1.8.1.4, 2.3.1.12), encoded by CFSAN001992_06790 or CFSAN001992_07225 or CFSAN001992_10220 or CFSAN001992_10225 or CFSAN001992_10230 or CFSAN001992_13120 or CFSAN001992_17330 or MetaCyc_GH9O_188_MONOMER or MetaCyc_GH9O_2586_MONOMER.
- acetyl-CoA(4-) + Carboxybiotin-carboxyl-carrier protein <=> malonyl-CoA(5-) + Holo-[carboxylase] in the intracellular. Acetyl-CoA:carbon-dioxide ligase (ADP-forming) (EC 6.4.1.2), encoded by CFSAN001992_09815 or CFSAN001992_16650 or CFSAN001992_16655 or CFSAN001992_21750.
- ATP + bicarbonate + Holo-[carboxylase] <=> Carboxybiotin-carboxyl-carrier protein + ADP + phosphate in the intracellular. biotin-carboxyl-carrier-protein:carbon-dioxide ligase (ADP-forming) (EC 6.3.4.14), encoded by CFSAN001992_16650 or CFSAN001992_09815 or CFSAN001992_16655 or CFSAN001992_21750.
- H(+) + CoA + N(1)-acetylsperminium(3+) <=> acetyl-CoA(4-) + spermine(4+) in the intracellular. MNXR1597_i (EC 2.3.1.57, 2.6.1.29), encoded by MetaCyc_GH9O_1806_MONOMER.
- H(+) + CoA + Aliphatic-N-Acetyl-Diamines <=> an aliphatic α,ω-diamine + acetyl-CoA(4-) in the intracellular. MNXR20296_i (EC 2.3.1.57), encoded by MetaCyc_GH9O_1806_MONOMER.
- H(+) + CoA + N(1)-acetylspermidine <=> spermidine(3+) + acetyl-CoA(4-) in the intracellular. MNXR4886_i (EC 2.3.1.57), no gene assigned.
- H(+) + CoA + dTDP-4-acetamido-4,6-dideoxy-D-galactose <=> dTDP-4-amino-4,6-dideoxy-D-galactose + acetyl-CoA(4-) in the intracellular. TDPFUCACTRANS-RXN.c (EC 2.3.1.-, 2.3.1.210), encoded by MetaCyc_GH9O_4859_MONOMER.
- dTDP-4-amino-4,6-dideoxy-D-galactose + 2-oxoglutarate <=> dTDP-4-dehydro-6-deoxy-alpha-D-glucose + L-glutamate in the intracellular. dTDP-4-amino-4,6-dideoxy-D-galactose:2-oxoglutarate aminotransferase (EC 2.6.1.-, 2.6.1.59), encoded by MetaCyc_GH9O_4860_MONOMER.
- 3 H(+) + NH4(+) + 2 reduced ferredoxin + 2-oxoglutarate <=> 2 oxidized ferredoxin + H2O + L-glutamate in the intracellular. L-glutamate:ferredoxin oxidoreductase (deaminating) (EC 1.4.7.1), encoded by MetaCyc_GH9O_4143_MONOMER or MetaCyc_GH9O_4144_MONOMER.
- 2 H(+) + reduced ferredoxin <=> oxidized ferredoxin + H2 in the intracellular. hydrogen:ferredoxin oxidoreductase (EC 1.12.7.2, 1.12.99.-), encoded by MetaCyc_GH9O_1430_MONOMER or MetaCyc_GH9O_1431_MONOMER or MetaCyc_GH9O_3919_MONOMER or MetaCyc_GH9O_3920_MONOMER or MetaCyc_GH9O_3921_MONOMER or MetaCyc_GH9O_3922_MONOMER.
- 5 H(+) + NADH(2-) + 2 reduced ferredoxin <=> 2 oxidized ferredoxin + NAD(+) + 2 H2 in the intracellular. hydrogen:NAD+, ferredoxin oxidoreductase (EC 1.12.1.4), encoded by MetaCyc_GH9O_1430_MONOMER or MetaCyc_GH9O_1431_MONOMER or MetaCyc_GH9O_3919_MONOMER or MetaCyc_GH9O_3920_MONOMER or MetaCyc_GH9O_3921_MONOMER or MetaCyc_GH9O_3922_MONOMER.
- reduced ferredoxin + an oxidized plastocyanin <=> oxidized ferredoxin + hnu + a reduced plastocyanin in the intracellular. plastocyanin:ferredoxin oxidoreductase (light-dependent) (EC 1.97.1.12), no gene assigned.
- 2 plastoquinol-9 + dioxygen <=> 2 plastoquinone-9 + 2 H2O + 4 hnu in the intracellular. MNXR26753_i (EC 1.10.3.9), no gene assigned.
- 2 H(+) + plastoquinol-9 + 2 an oxidized plastocyanin <=> 4 H(+) + plastoquinone-9 + 2 a reduced plastocyanin in the intracellular. Plastoquinol:oxidized-plastocyanin oxidoreductase (EC 1.10.9.1, 1.10.99.1), no gene assigned.
- H(+) + 2 reduced ferredoxin + NADP(+) <=> 2 oxidized ferredoxin + NADPH in the intracellular. Ferredoxin:NADP+ oxidoreductase (EC 1.18.1.2), encoded by MetaCyc_GH9O_5049_MONOMER.
- H(+) + formate <=> CO(2) + H2 in the intracellular. R09094, encoded by CFSAN001992_03695 or CFSAN001992_03700 or CFSAN001992_12445 or CFSAN001992_12450 or CFSAN001992_13515 or CFSAN001992_13520 or CFSAN001992_13525 or MetaCyc_GH9O_3536_MONOMER.
- CoA + 2-oxoglutarate + NAD(+) <=> NADH(2-) + CO(2) + succinyl-CoA(5-) in the intracellular. 2-Oxoglutarate dehydrogenase complex (EC 1.2.1.52, 1.2.4.2, 1.8.1.4, 2.3.1.61), encoded by CFSAN001992_07705 or CFSAN001992_07710 or CFSAN001992_10220.
- 2 H(+) + 2-oxoglutarate + Enzyme N6-(lipoyl)lysine <=> CO(2) + [Dihydrolipoyllysine-residue succinyltransferase] S-succinyldihydrolipoyllysine in the intracellular. 2-oxoglutarate:[dihydrolipoyllysine-residue succinyltransferase]-lipoyllysine 2-oxidoreductase (decarboxylating, acceptor-succinylating) (EC 1.2.4.2), encoded by CFSAN001992_07705 or CFSAN001992_07710 or CFSAN001992_10220.
- NAD(+) + (2R,3S)-3-isopropylmalate(2-) <=> NADH(2-) + CO(2) + 4-methyl-2-oxopentanoate in the intracellular. RXN-13158.c (EC 1.1.1.85), encoded by CFSAN001992_10445 or MetaCyc_GH9O_141_MONOMER.
- H(+) + glycine + succinyl-CoA <=> CoA + CO(2) + 5-aminolevulinate in the intracellular. MNXR61836_i (EC 2.3.1.37), encoded by MetaCyc_GH9O_4595_MONOMER.
- 2-Hydroxymuconate semialdehyde + CO(2) <=> H(+) + H(+) + 2-hydroxy-5-carboxymuconate-6-semialdehyde in the intracellular. MNXR62231_i, no gene assigned.
- H(+) + 2-hydroxy-5-carboxymuconate-6-semialdehyde <=> 3,4-dihydroxybenzoate + dioxygen in the intracellular. MNXR21085_i, no gene assigned.
- H2O + 3-demethylubiquinol-8 + an oxidized electron acceptor <=> 5-methoxy-2-methyl-3-octaprenylhydroquinone + AH2 + dioxygen in the intracellular. MNXR62055_i (EC 1.14.-.-), encoded by MetaCyc_GH9O_2868_MONOMER.
- H(+) + 5-methoxy-2-methyl-3-octaprenylhydroquinone + S-adenosyl-L-homocysteine <=> S-adenosyl-L-methionine + 6-methoxy-2-octaprenylhydroquinone in the intracellular. MNXR36762_i (EC 2.1.1.201), encoded by MetaCyc_GH9O_4916_MONOMER.
- H2O + NADP(+) + 6-methoxy-2-octaprenylhydroquinone <=> H(+) + 2-methoxy-6-(all-trans-octaprenyl)phenol + dioxygen + NADPH in the intracellular. MNXR36761_i (EC 1.14.13.-), encoded by MetaCyc_GH9O_3800_MONOMER.
- 2 H(+) + 2-oxoglutarate + dioxygen <=> 3 CO(2) + H2O + ethene in the intracellular. 2-oxoglutarate:oxygen oxidoreductase (decarboxylating, ethylene-forming) (EC 1.13.12.19), no gene assigned.
- H(+) + formate + an oxidized electron acceptor <=> CO(2) + AH2 in the intracellular. formate:acceptor oxidoreductase (EC 1.1.99.33), encoded by MetaCyc_GH9O_4987_MONOMER.
- AH2 + fumarate(2-) <=> succinate(2-) + an oxidized electron acceptor in the intracellular. succinate:acceptor oxidoreductase (EC 1.3.99.1), encoded by CFSAN001992_07715 or CFSAN001992_07720 or CFSAN001992_07725 or CFSAN001992_07730 or CFSAN001992_12140 or CFSAN001992_12145 or CFSAN001992_12150 or CFSAN001992_12155 or MetaCyc_GH9O_5460_MONOMER or MetaCyc_GH9O_5461_MONOMER.
- crotonobetainyl-CoA + AH2 <=> gamma-butyrobetainyl-CoA + an oxidized electron acceptor in the intracellular. MNXR61909_i (EC 1.3.99.-), encoded by MetaCyc_GH9O_89_MONOMER.
- 4-(trimethylammonio)butanoate + L-carnitinyl-CoA <=> (R)-carnitine + gamma-butyrobetainyl-CoA in the intracellular. MNXR63868_i (EC 2.8.3.-), encoded by MetaCyc_GH9O_87_MONOMER.
- diphosphate(3-) + AMP + L-carnitinyl-CoA <=> CoA + (R)-carnitine + ATP in the intracellular. MNXR62007_i (EC 6.2.1.-), encoded by MetaCyc_GH9O_86_MONOMER.
- H(+) + AH2 + N-methylmyosmine <=> (S)-nicotine + an oxidized electron acceptor in the intracellular. MNXR62777_i (EC 1.3.99.-), no gene assigned.
- H2O + an oxidized electron acceptor + 4-oxo-4-(pyridin-3-yl)butanoate <=> AH2 + 4-(6-hydroxypyridin-3-yl)-4-oxobutanoate in the intracellular. MNXR62780_i, no gene assigned.
- pyruvate + AH2 <=> (S)-lactate + an oxidized electron acceptor in the intracellular. MNXR62000_i, encoded by MetaCyc_GH9O_4579_MONOMER.
- H(+) + NADH(2-) + an oxidized electron acceptor <=> AH2 + NAD(+) in the intracellular. NADH:acceptor oxidoreductase (EC 1.6.99.3, 1.6.99.5), encoded by MetaCyc_GH9O_648_MONOMER or MetaCyc_GH9O_649_MONOMER or MetaCyc_GH9O_651_MONOMER or MetaCyc_GH9O_652_MONOMER or MetaCyc_GH9O_653_MONOMER or MetaCyc_GH9O_654_MONOMER or MetaCyc_GH9O_655_MONOMER or MetaCyc_GH9O_656_MONOMER or MetaCyc_GH9O_657_MONOMER or MetaCyc_GH9O_658_MONOMER or MetaCyc_GH9O_659_MONOMER or MetaCyc_GH9O_660_MONOMER.
- 2 H(+) + AMP + HSO(3)(-) + an oxidized electron acceptor <=> AH2 + adenosine 5'-phosphosulfate in the intracellular. AMP,sulfite:acceptor oxidoreductase (adenosine-5'-phosphosulfate-forming) (EC 1.8.99.2), encoded by MetaCyc_GH9O_3646_MONOMER.
- AH2 <=> an oxidized electron acceptor + H2 in the intracellular. hydrogen:(acceptor) oxidoreductase (EC 1.12.1.2, 1.12.2.1, 1.12.99.6), encoded by MetaCyc_GH9O_1430_MONOMER or MetaCyc_GH9O_1431_MONOMER or MetaCyc_GH9O_3919_MONOMER or MetaCyc_GH9O_3920_MONOMER or MetaCyc_GH9O_3921_MONOMER or MetaCyc_GH9O_3922_MONOMER.
- H2O + a D-amino acid + an oxidized electron acceptor <=> H(+) + NH4(+) + AH2 + a 2-oxocarboxylate in the intracellular. D-amino-acid:(acceptor) oxidoreductase (deaminating) (EC 1.4.99.1), encoded by MetaCyc_GH9O_1414_MONOMER.
- H(+) + 2-acetyllactate + an oxidized electron acceptor <=> CO(2) + butane-2,3-dione + AH2 in the intracellular. MNXR63289_i, no gene assigned.
- 2 H(+) + ascorbate + an oxidized electron acceptor <=> AH2 + Ascorbate radical in the intracellular. MNXR62255_i, no gene assigned.
- 2 H2O + an oxidized electron acceptor <=> hydrogen peroxide + AH2 in the intracellular. donor:hydrogen-peroxide oxidoreductase (EC 1.11.1.16, 1.11.1.21, 1.11.1.7), encoded by MetaCyc_GH9O_2019_MONOMER.
- AH2 + hydroxylamine <=> NH4(+) + H2O + an oxidized electron acceptor in the intracellular. ammonia:acceptor oxidoreductase (EC 1.7.99.1), encoded by MetaCyc_GH9O_2584_MONOMER.
- AH2 + (2E)-3-[(3aS,4S,5R,7aS)-5-hydroxy-7a-methyl-1-oxo-octahydro-1H-inden-4-yl]prop-2-enoyl-CoA <=> 5-hydroxy-3-[(3aS,4S,5R,7aS)-7a-methyl-1,5-dioxo-octahydro-1H-inden-4-yl]propanoyl-CoA + an oxidized electron acceptor in the intracellular. MNXR62680_i (EC 1.3.99.-), no gene assigned.
- H(+) + NADPH + 3-[(3aS,4S,7aS)-7a-methyl-1,5-dioxo-octahydro-1H-inden-4-yl]propanoyl-CoA <=> 5-hydroxy-3-[(3aS,4S,5R,7aS)-7a-methyl-1,5-dioxo-octahydro-1H-inden-4-yl]propanoyl-CoA + NADP(+) in the intracellular. MNXR22342_i (EC 1.1.1.145), no gene assigned.
- H(+) + beta-D-glucose 6-phosphate(2-) + NADPH <=> NADP(+) + D-sorbitol-6-phosphate in the intracellular. MNXR37010_i (EC 1.1.1.200), encoded by MetaCyc_GH9O_3516_MONOMER.
- H(+) + (S)-2-hydroxy-2-ethyl-3-oxobutanoate + NADPH <=> (2R,3R)-2,3-dihydroxy-3-methylpentanoate + NADP(+) in the intracellular. MNXR3146_i (EC 1.1.1.86), encoded by MetaCyc_GH9O_4844_MONOMER.
- 2 H(+) + L-3-oxoalaninate + NADPH <=> NADP(+) + L-serine in the intracellular. L-serine:NADP+ 3-oxidoreductase (EC 1.1.1.276), encoded by MetaCyc_GH9O_1795_MONOMER.
- 2-dehydro-L-idonate + NADPH + H(+) <=> L-idonate + NADP(+) in the intracellular. RXN0-7021, encoded by MetaCyc_GH9O_4520_MONOMER.
- H(+) + NADPH + 5-dehydro-D-gluconate <=> L-idonate + NADP(+) in the intracellular. MNXR6719_i (EC 1.1.1.128, 1.1.1.264), encoded by MetaCyc_GH9O_5630_MONOMER.
- H(+) + NADH(2-) + 5-dehydro-D-gluconate <=> L-idonate + NAD(+) in the intracellular. MNXR21918_i (EC 1.1.1.264, 1.1.1.n8), encoded by MetaCyc_GH9O_5630_MONOMER.
- 2 H(+) + NADH(2-) + urate <=> 9H-xanthine + H2O + NAD(+) in the intracellular. MNXR26379_i (EC 1.17.1.4), no gene assigned.
- H(+) + NADH(2-) + a [2-oxoglutarate dehydrogenase E2 protein] N6-lipoyl-L-lysine <=> a [2-oxoglutarate dehydrogenase E2 protein] N6-dihydrolipoyl-L-lysine + NAD(+) in the intracellular. MNXR22917_i (EC 1.8.1.4), encoded by MetaCyc_GH9O_191_MONOMER or MetaCyc_GH9O_2794_MONOMER.
- H(+) + a [2-oxoglutarate dehydrogenase E2 protein] N6-dihydrolipoyl-L-lysine + succinyl-CoA <=> CoA + a [2-oxoglutarate dehydrogenase E2 protein] N6-S-succinyldihydrolipoyl-L-lysine in the intracellular. MNXR63852_i (EC 2.3.1.61), encoded by MetaCyc_GH9O_2793_MONOMER or MetaCyc_GH9O_2794_MONOMER.
- 2 H(+) + a [2-oxoglutarate dehydrogenase E2 protein] N6-lipoyl-L-lysine + 2-oxoglutarate <=> a [2-oxoglutarate dehydrogenase E2 protein] N6-S-succinyldihydrolipoyl-L-lysine + CO(2) in the intracellular. MNXR19607_i (EC 1.2.4.2), encoded by MetaCyc_GH9O_2794_MONOMER.
- 2 H(+) + formate + a menaquinone <=> H(+) + CO(2) + a menaquinol in the intracellular. MNXR52040_i (EC 1.1.5.6), encoded by MetaCyc_GH9O_1727_MONOMER or MetaCyc_GH9O_4987_MONOMER.
- H2O + dinitrogen oxide + a menaquinone <=> 2 nitric oxide + a menaquinol in the intracellular. MNXR62553_i (EC 1.7.5.2), encoded by MetaCyc_GH9O_3524_MONOMER.
- 2 H(+) + nitrite + H2O + a menaquinone <=> 2 H(+) + nitrate + a menaquinol in the intracellular. MNXR52426_i (EC 1.7.5.1), encoded by MetaCyc_GH9O_731_MONOMER.
- 5 H(+) + NADH(2-) + a menaquinone <=> 4 H(+) + a menaquinol + NAD(+) in the intracellular. MNXR63917_i (EC 1.6.5.-), encoded by MetaCyc_GH9O_650_MONOMER.
- H2O + trimethylamine + a menaquinone <=> H(+) + a menaquinol + trimethylamine N-oxide in the intracellular. MNXR52433_i (EC 1.7.2.3), encoded by MetaCyc_GH9O_4517_MONOMER.
- 2 H(+) + H2 + a menaquinone <=> 2 H(+) + a menaquinol in the intracellular. MNXR63898_i (EC 1.12.99.6), encoded by MetaCyc_GH9O_1430_MONOMER or MetaCyc_GH9O_1431_MONOMER or MetaCyc_GH9O_3919_MONOMER or MetaCyc_GH9O_3920_MONOMER or MetaCyc_GH9O_3921_MONOMER or MetaCyc_GH9O_3922_MONOMER.
- succinate(2-) + a menaquinone <=> a menaquinol + fumarate(2-) in the intracellular. MNXR52112_i (EC 1.3.5.4), encoded by MetaCyc_GH9O_5460_MONOMER or MetaCyc_GH9O_5461_MONOMER or MetaCyc_GH9O_5462_MONOMER or MetaCyc_GH9O_5463_MONOMER.
- a menaquinol + oxaloacetate <=> a menaquinone + (S)-malate in the intracellular. MNXR52452_i (EC 1.1.5.4), no gene assigned.
- protoporphyrinogen(2-) + 3 a menaquinone <=> 3 a menaquinol + Protoporphyrin in the intracellular. MNXR63934_i (EC 1.3.5.3), encoded by MetaCyc_GH9O_4933_MONOMER.
- a quinone + (S)-malate <=> a quinol + oxaloacetate in the intracellular. MNXR37177_i (EC 1.1.5.4), encoded by MetaCyc_GH9O_1730_MONOMER or MetaCyc_GH9O_4175_MONOMER.
- a quinone + shikimate <=> a quinol + 3-Dehydroshikimate in the intracellular. MNXR64180_i (EC 1.1.5.8), encoded by MetaCyc_GH9O_1971_MONOMER.
- a quinone + (-)-quinate <=> a quinol + (-)-3-dehydroquinate in the intracellular. quinate:quinone 3-oxidoreductase (EC 1.1.5.8), encoded by MetaCyc_GH9O_1971_MONOMER.
- citrate <=> acetate + oxaloacetate in the intracellular. citrate oxaloacetate-lyase (forming acetate from the pro-S carboxymethyl group of citrate) (EC 4.1.3.6), encoded by CFSAN001992_08215 or CFSAN001992_08220 or CFSAN001992_08225 or CFSAN001992_10725 or CFSAN001992_10730 or CFSAN001992_10735 or CFSAN001992_17975 or CFSAN001992_07735 or MetaCyc_GH9O_70_MONOMER or MetaCyc_GH9O_2930_MONOMER.
- H(+) + thioredoxin + trioxidosulfanidosulfate(1-) + O-acetyl-L-serine zwitterion <=> thioredoxin disulfide + acetate + L-cysteine zwitterion + HSO(3)(-) in the intracellular. O3-acetyl-L-serine:thiosulfate 2-amino-2-carboxyethyltransferase (reducing, L-cysteine-forming) (EC 2.5.1.47, 2.5.1.49, 4.2.99.8), encoded by CFSAN001992_08915 or CFSAN001992_21375 or CFSAN001992_21425.
- 2 H(+) + acetate + L-selenocysteine zwitterion <=> H(+) + O-acetyl-L-serine zwitterion + hydrogen selenide in the intracellular. O3-Acetyl-L-serine acetate-lyase (adding hydrogen sulfide) (EC 2.5.1.47), encoded by MetaCyc_GH9O_512_MONOMER or MetaCyc_GH9O_524_MONOMER or MetaCyc_GH9O_4565_MONOMER.
- H(+) + NADPH + glutathioselenol(1-) <=> NADP(+) + glutathione + hydrogen selenide in the intracellular. MNXR62703_i, no gene assigned.
- glutathione + 4-hydroxynon-2-enal <=> 4-hydroxy-2-nonenal-glutathione conjugate in the intracellular. MNXR63158_i (EC 2.5.1.18), encoded by MetaCyc_GH9O_3912_MONOMER or MetaCyc_GH9O_4566_MONOMER.
- H2O + 4-hydroxy-2-nonenal-glutathione conjugate <=> L-glutamate + 4-hydroxy-2-nonenal-[Cys-Gly] conjugate in the intracellular. MNXR63159_i (EC 3.4.19.9), no gene assigned.
- H2O + 4-hydroxy-2-nonenal-[Cys-Gly] conjugate <=> glycine + 4-hydroxy-2-nonenal-[L-Cys] conjugate in the intracellular. MNXR63160_i (EC 3.4.11.2), no gene assigned.
- glycine + a [glycine-cleavage complex H protein] N6-lipoyl-L-lysine <=> a [glycine-cleavage complex H protein] N6-aminomethyldihydrolipoyl-L-lysine + CO(2) in the intracellular. MNXR20389_i (EC 1.4.4.2), encoded by MetaCyc_GH9O_3794_MONOMER.
- a [glycine-cleavage complex H protein] N6-aminomethyldihydrolipoyl-L-lysine + (6S)-5,6,7,8-tetrahydrofolate <=> a [glycine-cleavage complex H protein] N6-dihydrolipoyl-L-lysine + NH4(+) + (6R)-5,10-methylenetetrahydrofolate in the intracellular. MNXR20390_i (EC 2.1.2.10), encoded by MetaCyc_GH9O_3794_MONOMER.
- H(+) + NADH(2-) + a [glycine-cleavage complex H protein] N6-lipoyl-L-lysine <=> a [glycine-cleavage complex H protein] N6-dihydrolipoyl-L-lysine + NAD(+) in the intracellular. MNXR23378_i (EC 1.8.1.4), encoded by MetaCyc_GH9O_191_MONOMER or MetaCyc_GH9O_3794_MONOMER.
- CoA + 2-oxoglutarate + NAD(+) <=> NADH(2-) + CO(2) + succinyl-CoA in the intracellular. MNXR61625_i, encoded by MetaCyc_GH9O_2794_MONOMER.
- ADP + phosphate + succinyl-CoA <=> CoA + succinate(2-) + ATP in the intracellular. MNXR64187_i (EC 6.2.1.5), encoded by MetaCyc_GH9O_2790_MONOMER or MetaCyc_GH9O_2791_MONOMER.
- succinate(2-) + L-glutamine residue <=> an ubiquinol + fumarate(2-) in the intracellular. MNXR64189_i (EC 1.3.5.1), encoded by MetaCyc_GH9O_2795_MONOMER or MetaCyc_GH9O_2796_MONOMER.
- (S)-dihydroorotate + L-glutamine residue <=> an ubiquinol + orotate in the intracellular. MNXR63948_i (EC 1.3.5.2, 1.3.99.11), encoded by MetaCyc_GH9O_2498_MONOMER.
- nitrite + H2O + L-glutamine residue <=> an ubiquinol + nitrate in the intracellular. MNXR63940_i (EC 1.7.99.4), encoded by MetaCyc_GH9O_731_MONOMER or MetaCyc_GH9O_733_MONOMER.
- H(+) + an ubiquinol + (S)-1-pyrroline-5-carboxylate <=> L-proline + L-glutamine residue in the intracellular. MNXR63984_i, encoded by MetaCyc_GH9O_2420_MONOMER.
- H(+) + NADH(2-) + L-glutamine residue <=> an ubiquinol + NAD(+) in the intracellular. MNXR63912_i (EC 1.6.5.3, 1.6.5.9), encoded by MetaCyc_GH9O_648_MONOMER or MetaCyc_GH9O_649_MONOMER or MetaCyc_GH9O_651_MONOMER or MetaCyc_GH9O_652_MONOMER or MetaCyc_GH9O_653_MONOMER or MetaCyc_GH9O_654_MONOMER or MetaCyc_GH9O_655_MONOMER or MetaCyc_GH9O_656_MONOMER or MetaCyc_GH9O_657_MONOMER or MetaCyc_GH9O_658_MONOMER or MetaCyc_GH9O_659_MONOMER or MetaCyc_GH9O_660_MONOMER.
- 5 H(+) + NADH(2-) + L-glutamine residue <=> 4 H(+) + an ubiquinol + NAD(+) in the intracellular. MNXR62045_i (EC 1.6.5.3), encoded by MetaCyc_GH9O_648_MONOMER or MetaCyc_GH9O_649_MONOMER or MetaCyc_GH9O_650_MONOMER or MetaCyc_GH9O_651_MONOMER or MetaCyc_GH9O_652_MONOMER or MetaCyc_GH9O_653_MONOMER or MetaCyc_GH9O_654_MONOMER or MetaCyc_GH9O_655_MONOMER or MetaCyc_GH9O_656_MONOMER or MetaCyc_GH9O_657_MONOMER or MetaCyc_GH9O_658_MONOMER or MetaCyc_GH9O_659_MONOMER or MetaCyc_GH9O_660_MONOMER.
- 2 a reduced c-type cytochrome + L-glutamine residue <=> an ubiquinol + 2 ferricytochrome c in the intracellular. MNXR61449_i (EC 1.10.2.2), no gene assigned.
- 4 H(+) + 2 H2O + 2 L-glutamine residue <=> 4 H(+) + 2 an ubiquinol + dioxygen in the intracellular. MNXR63906_i (EC 1.10.3.-), no gene assigned.
- ethanol + L-glutamine residue <=> an ubiquinol + acetaldehyde in the intracellular. MNXR62271_i (EC 1.1.5.5), encoded by MetaCyc_GH9O_1491_MONOMER or MetaCyc_GH9O_1728_MONOMER or MetaCyc_GH9O_2684_MONOMER.
- 8 H(+) + 2 H2O + 2 L-glutamine residue <=> 8 H(+) + 2 an ubiquinol + dioxygen in the intracellular. MNXR63907_i (EC 1.10.3.10), encoded by MetaCyc_GH9O_3131_MONOMER or MetaCyc_GH9O_3132_MONOMER or MetaCyc_GH9O_3133_MONOMER or MetaCyc_GH9O_3134_MONOMER.
- L-glutamine residue + sn-glycerol 3-phosphate(2-) <=> an ubiquinol + glycerone phosphate in the intracellular. MNXR63900_i (EC 1.1.5.3), encoded by MetaCyc_GH9O_696_MONOMER or MetaCyc_GH9O_697_MONOMER or MetaCyc_GH9O_698_MONOMER or MetaCyc_GH9O_4370_MONOMER.
- H2O + pyruvate + L-glutamine residue <=> CO(2) + an ubiquinol + acetate in the intracellular. MNXR62394_i (EC 1.2.5.1), encoded by MetaCyc_GH9O_188_MONOMER or MetaCyc_GH9O_2586_MONOMER.
- beta-D-glucose + L-glutamine residue <=> an ubiquinol + D-glucono-1,5-lactone in the intracellular. MNXR61961_i (EC 1.1.5.2), encoded by MetaCyc_GH9O_207_MONOMER.
- H2O + 13-[O(2')-β-D-glucopyranosyl-β-D-glucopyranosyloxy]docosanoate O(6'')-acetate <=> H(+) + acetate + 13-[O(2')-β-D-glucopyranosyl-β-D-glucopyranosyloxy]docosanoate in the intracellular. MNXR61934_i (EC 3.1.1.6), encoded by MetaCyc_GH9O_3071_MONOMER.
- a sophorosyloxyfatty acid 6',6''-diacetate: + H2O <=> a sophorosyloxyfatty acid O(6'')-acetate: + acetate + H(+) in the intracellular. RXN-13889, encoded by MetaCyc_GH9O_3071_MONOMER.
- H2O + 13-sophorosyloxydocosanoate 6',6''-diacetate <=> H(+) + acetate + 13-[O(2')-β-D-glucopyranosyl-β-D-glucopyranosyloxy]docosanoate O(6'')-acetate in the intracellular. MNXR61935_i (EC 3.1.1.6), no gene assigned.
- a sophorosyloxyfatty acid O(6'')-acetate: + H2O <=> a sophorosyloxyfatty acid: + acetate + H(+) in the intracellular. RXN-13890, encoded by MetaCyc_GH9O_3071_MONOMER.
- H2O + acetyl ester <=> H(+) + acetate + a primary alcohol in the intracellular. Acetic-ester acetylhydrolase (EC 3.1.1.6), encoded by MetaCyc_GH9O_3071_MONOMER.
- thioredoxin + alkyl hydroperoxide <=> thioredoxin disulfide + H2O + a primary alcohol in the intracellular. MNXR63926_i (EC 1.11.1.15), encoded by MetaCyc_GH9O_456_MONOMER or MetaCyc_GH9O_1574_MONOMER.
- H2O + glycerol 1-phosphodiester <=> H(+) + sn-glycerol 3-phosphate(2-) + a primary alcohol in the intracellular. Glycerophosphodiester glycerophosphohydrolase (EC 3.1.4.46), encoded by MetaCyc_GH9O_701_MONOMER or MetaCyc_GH9O_4404_MONOMER.
- a primary alcohol + an oxidized azurin <=> aldehyde + a reduced azurin in the intracellular. alcohol:azurin oxidoreductase (EC 1.1.9.1), encoded by MetaCyc_GH9O_1491_MONOMER or MetaCyc_GH9O_1728_MONOMER or MetaCyc_GH9O_2684_MONOMER.
- 2 an oxidized cytochrome cL + a primary alcohol <=> 2 a reduced cytochrome cL + aldehyde in the intracellular. MNXR37386_i (EC 1.1.2.7), encoded by MetaCyc_GH9O_1491_MONOMER or MetaCyc_GH9O_1728_MONOMER or MetaCyc_GH9O_2684_MONOMER.
- a primary alcohol + 2 an oxidized cytochrome c550 <=> aldehyde + 2 a reduced cytochrome c550 in the intracellular. MNXR37387_i (EC 1.1.2.8), encoded by MetaCyc_GH9O_1491_MONOMER or MetaCyc_GH9O_1728_MONOMER or MetaCyc_GH9O_2684_MONOMER.
- H(+) + aldehyde + NADPH <=> NADP(+) + a primary alcohol in the intracellular. primary_alcohol:NADP+ oxidoreductase (EC 1.1.1.2, 1.1.1.71), encoded by MetaCyc_GH9O_1491_MONOMER or MetaCyc_GH9O_1728_MONOMER or MetaCyc_GH9O_2684_MONOMER.
- a primary alcohol + phosphate <=> phosphate monoester (0) + H2O in the intracellular. phosphate-monoester phosphohydrolase (EC 3.1.3.1, 3.1.3.2), encoded by MetaCyc_GH9O_5223_MONOMER.
- acceptor beta-D-glucuronoside + H2O <=> a primary alcohol + D-glucuronate in the intracellular. MNXR61891_i (EC 3.2.1.31), no gene assigned.
- H2O + NAD(+) + a primary alcohol <=> H(+) + NADH(2-) + alkyl hydroperoxide in the intracellular. MNXR62107_i (EC 1.8.1.-), encoded by MetaCyc_GH9O_2947_MONOMER.
- H(+) + NADH(2-) + 3-oxo-3-phenylpropionyl-CoA <=> 3-hydroxy-3-phenylpropionyl-CoA + NAD(+) in the intracellular. MNXR62092_i, no gene assigned.
- H2O + (E)-cinnamoyl-CoA(4-) <=> 3-hydroxy-3-phenylpropionyl-CoA in the intracellular. MNXR22491_i, no gene assigned.
- H(+) + 3-oxo-3-phenylpropionyl-CoA + NADPH <=> 3-hydroxy-3-phenylpropionyl-CoA + NADP(+) in the intracellular. MNXR63197_i, no gene assigned.
- 1-pyrroline-3-hydroxy-5-carboxylate + NADP(+) + 2 H2O <=> NADPH + H(+) + 4-hydroxy-L-glutamate: C5H8NO5 in the intracellular. RXN-14050, encoded by MetaCyc_GH9O_2420_MONOMER.
- H(+) + NADPH + succinyl-CoA <=> CoA + 4-oxobutanoate + NADP(+) in the intracellular. MNXR63636_i (EC 1.2.1.76), encoded by MetaCyc_GH9O_1777_MONOMER or MetaCyc_GH9O_3459_MONOMER.
- 2 H(+) + NADPH + 4-oxo-4-(pyridin-3-yl)butanoate <=> 4-oxo-4-(pyridin-3-yl)butanal + H2O + NADP(+) in the intracellular. 3-succinoylsemialdehyde-pyridine dehydrogenase (EC 1.2.1.83), no gene assigned.
- H2O + dioxygen + pseudooxynicotine <=> 4-oxo-4-(pyridin-3-yl)butanal + hydrogen peroxide + methylammonium in the intracellular. pesudooxynicotine oxidase (EC 1.4.3.24), no gene assigned.
- 2 H(+) + 4-(dimethylamino)azobenzene + 2 NADPH <=> N,N-dimethyl-1,4-phenylenediamine + 2 NADP(+) + aniline in the intracellular. N,N-dimethyl-1,4-phenylenediamine, aniline:NADP+ oxidoreductase (EC 1.7.1.6), encoded by MetaCyc_GH9O_1627_MONOMER.
- (4S)-4-hydroxy-2,3,4,5-tetrahydro-(2S)-dipicolinate + NADPH + H(+) <=> (S)-2,3,4,5-tetrahydrodipicolinate(2-) + NADP(+) + H2O in the intracellular. RXN-14014, encoded by MetaCyc_GH9O_76_MONOMER.
- H(+) + benzoyl-CoA + dioxygen + NADPH <=> 3-hydroxybenzoyl-CoA(4-) + H2O + NADP(+) in the intracellular. benzoyl-CoA,NADPH:oxygen oxidoreductase (3-hydroxylating) (EC 1.14.13.58), no gene assigned.
- H(+) + 3-hydroxybenzoyl-CoA(4-) + dioxygen <=> CoA + 2,5-dihydroxybenzoate in the intracellular. MNXR20711_i, no gene assigned.
- H(+) + NADPH + 2,5-didehydro-D-gluconate <=> NADP(+) + 2-dehydro-D-gluconate in the intracellular. 2-dehydro-D-gluconate:NADP+ 2-oxidoreductase (EC 1.1.1.274), encoded by MetaCyc_GH9O_3352_MONOMER.
- H(+) + NADPH + 2,5-didehydro-D-gluconate <=> NADP(+) + 5-dehydro-D-gluconate in the intracellular. 5-dehydro-D-gluconate:NADP+ 2-oxidoreductase (EC 1.1.1.-, 1.1.1.215), encoded by MetaCyc_GH9O_3352_MONOMER.
- H(+) + NADPH + 5-dehydro-D-gluconate <=> D-gluconate + NADP(+) in the intracellular. D-Gluconate:NADP+ 5-oxidoreductase (EC 1.1.1.69), encoded by MetaCyc_GH9O_5629_MONOMER.
- H2O + 6-phosphonatooxy-D-gluconate <=> D-gluconate + phosphate in the intracellular. MNXR24214_i (EC 3.1.3.-), encoded by MetaCyc_GH9O_4782_MONOMER.
- H(+) + a cis,cis-delta17,29-3-oxo-C48:2-[acp] + NADPH <=> a cis,cis-delta17,29-3-hydroxyC48:2-[acp] + NADP(+) in the intracellular. MNXR64079_i (EC 1.1.1.100), encoded by MetaCyc_GH9O_2325_MONOMER.
- H(+) + a cis-delta9-3-oxo-C28:1-[acp] + NADPH <=> a cis-delta9-3-hydroxyC28:1-[acp] + NADP(+) in the intracellular. MNXR64035_i (EC 1.1.1.100), encoded by MetaCyc_GH9O_2325_MONOMER.
- H(+) + a cis-delta11-3-oxo-C30:1-[acp] + NADPH <=> a cis-delta11-3-hydroxyC30:1-[acp] + NADP(+) in the intracellular. MNXR64021_i (EC 1.1.1.100), encoded by MetaCyc_GH9O_2325_MONOMER.
- H(+) + NADPH + a 3-oxo-palmitoyl-[acp] <=> an (R)-3-hydroxypalmitoyl-[acp] + NADP(+) in the intracellular. MNXR23882_i (EC 1.1.1.100), encoded by MetaCyc_GH9O_2325_MONOMER.
- H(+) + a cis-delta21-3-oxo-C40:1-[acp] + NADPH <=> a cis-delta21-3-hydroxyC40:1-[acp] + NADP(+) in the intracellular. MNXR64043_i (EC 1.1.1.100), encoded by MetaCyc_GH9O_2325_MONOMER.
- H(+) + a cis-delta19-3-oxo-C38:1-[acp] + NADPH <=> a cis-delta19-3-hydroxyC38:1-[acp] + NADP(+) in the intracellular. MNXR64012_i (EC 1.1.1.100), encoded by MetaCyc_GH9O_2325_MONOMER.
- H(+) + a cis,cis-delta13,25-3-oxo-C44:2-[acp] + NADPH <=> a cis,cis-delta13,25-3-hydroxyC44:2-[acp] + NADP(+) in the intracellular. MNXR64031_i (EC 1.1.1.100), encoded by MetaCyc_GH9O_2325_MONOMER.
- H(+) + a 3-oxo-cis-vaccenoyl-[acp] + NADPH <=> a (R)-3-hydroxy-cis-vaccenoyl-[acp] + NADP(+) in the intracellular. MNXR23892_i (EC 1.1.1.100), encoded by MetaCyc_GH9O_2325_MONOMER.
- a (R)-3-hydroxy-cis-vaccenoyl-[acp] <=> a cis-vaccen-2-enoyl-[acp] + H2O in the intracellular. MNXR23893_i (EC 4.2.1.59), no gene assigned.
- H(+) + a cis-vaccen-2-enoyl-[acp] + NADPH <=> a cis-vaccenoyl-[acp] + NADP(+) in the intracellular. MNXR23894_i, no gene assigned.
- H(+) + cis-vaccenate + holo-[acyl-carrier protein] <=> a cis-vaccenoyl-[acp] + H2O in the intracellular. MNXR37890_i (EC 3.1.2.14), no gene assigned.